Purine and Pyrimidine Biosynthesis in Vibrio alginolyticus RM 24 2
Subsystem of EMBL GEMs Vibrio alginolyticus RM 24 2, a genome-scale metabolic model of Vibrio alginolyticus RM 24 2. It holds 22 reactions and 24 genes.
The model file names no subsystems; reactions are grouped by the subsystem or pathway that their identifiers have in BiGG, VMH, KEGG or MetaCyc, so a group may be only a fragment of its pathway.

- L-Aspartate + Carbamoyl phosphate => N-Carbamoyl-L-aspartate + H+ + Phosphate in the cytosol. Aspartate carbamoyltransferase (EC 2.1.3.2), encoded by WP_053309452.1 or (WP_053309452.1 and WP_053309453.1) or (WP_053309452.1 and WP_053309633.1).
- (S)-Dihydroorotate + H2O <=> N-Carbamoyl-L-aspartate + H+ in the cytosol. Dihydroorotase (EC 3.5.2.3), encoded by WP_053310591.1 or WP_053311130.1.
- ATP + L-Glutamine + H2O + UTP => ADP + CTP + L-Glutamate + 2 H+ + Phosphate in the cytosol. CTP synthase (glutamine) (EC 6.3.4.2), encoded by WP_053310741.1.
- (S)-Dihydroorotate + Ubiquinone-8 => Orotate + Ubiquinol-8 in the cytosol. Dihydoorotic acid dehydrogenase (quinone8), encoded by WP_053311560.1.
- Orotidine 5'-phosphate + Diphosphate <=> Orotate + 5-Phospho-alpha-D-ribose 1-diphosphate in the cytosol. Orotate phosphoribosyltransferase (EC 2.4.2.10), encoded by WP_053309717.1.
- L-Glutamine + H2O + 5-Phospho-alpha-D-ribose 1-diphosphate => L-Glutamate + Diphosphate + 5-Phospho-beta-D-ribosylamine in the cytosol. Glutamine phosphoribosyldiphosphate amidotransferase (EC 2.4.2.14), encoded by WP_053310224.1.
- ATP + Glycine + 5-Phospho-beta-D-ribosylamine <=> ADP + N1-(5-Phospho-D-ribosyl)glycinamide + H+ + Phosphate in the cytosol. Phosphoribosylglycinamide synthase (EC 6.3.4.13), encoded by WP_053309660.1.
- 10-Formyltetrahydrofolate + N1-(5-Phospho-D-ribosyl)glycinamide <=> N2-Formyl-N1-(5-phospho-D-ribosyl)glycinamide + H+ + 5,6,7,8-Tetrahydrofolate in the cytosol. Phosphoribosylglycinamide formyltransferase (EC 2.1.2.2), encoded by WP_053310957.1.
- ATP + N2-Formyl-N1-(5-phospho-D-ribosyl)glycinamide + L-Glutamine + H2O => ADP + 2-(Formamido)-N1-(5-phospho-D-ribosyl)acetamidine + L-Glutamate + H+ + Phosphate in the cytosol. Phosphoribosylformylglycinamidine synthase (EC 6.3.5.3), encoded by WP_053310345.1.
- ATP + 2-(Formamido)-N1-(5-phospho-D-ribosyl)acetamidine => ADP + 5-amino-1-(5-phospho-D-ribosyl)imidazole + 2 H+ + Phosphate in the cytosol. Phosphoribosylaminoimidazole synthase (EC 6.3.3.1), encoded by WP_053310958.1.
- 10-Formyltetrahydrofolate + 5-Amino-1-(5-Phospho-D-ribosyl)imidazole-4-carboxamide <=> 5-Formamido-1-(5-phospho-D-ribosyl)imidazole-4-carboxamide + 5,6,7,8-Tetrahydrofolate in the cytosol. Phosphoribosylaminoimidazolecarboxamide formyltransferase (EC 2.1.2.3), encoded by WP_053309659.1.
- H2O + IMP <=> 5-Formamido-1-(5-phospho-D-ribosyl)imidazole-4-carboxamide in the cytosol. IMP cyclohydrolase (EC 3.5.4.10), encoded by WP_053309659.1.
- ATP + Formate + N1-(5-Phospho-D-ribosyl)glycinamide => ADP + N2-Formyl-N1-(5-phospho-D-ribosyl)glycinamide + H+ + Phosphate in the cytosol. GAR transformylase-T (EC 2.1.2.-), encoded by WP_053309365.1.
- (S)-Dihydroorotate + Menaquinone 8 => Menaquinol 8 + Orotate in the cytosol. Dihydroorotic acid (menaquinone-8), encoded by WP_053311560.1.
- H+ + Orotidine 5'-phosphate => CO2 + UMP in the cytosol. Orotidine-5'-phosphate decarboxylase (EC 4.1.1.23), encoded by WP_053310119.1.
- 5-amino-1-(5-phospho-D-ribosyl)imidazole-4-carboxylate + L-Aspartate + ATP => (S)-2-[5-Amino-1-(5-phospho-D-ribosyl)imidazole-4-carboxamido]succinate + ADP + H+ + Phosphate in the cytosol. Phosphoribosylaminoimidazolesuccinocarboxamide synthase (EC 6.3.2.6), encoded by WP_053309338.1.
- (S)-2-[5-Amino-1-(5-phospho-D-ribosyl)imidazole-4-carboxamido]succinate <=> 5-Amino-1-(5-Phospho-D-ribosyl)imidazole-4-carboxamide + Fumarate in the cytosol. Adenylosuccinate lyase (EC 4.3.2.2), encoded by WP_053310007.1.
- N6-(1,2-Dicarboxyethyl)-AMP <=> AMP + Fumarate in the cytosol. Adenylsuccinate lyase (EC 4.3.2.2), encoded by WP_053310007.1.
- L-Aspartate + GTP + IMP => N6-(1,2-Dicarboxyethyl)-AMP + GDP + 2 H+ + Phosphate in the cytosol. Adenylosuccinate synthase (EC 6.3.4.4), encoded by WP_053309531.1.
- GMP + 2 H+ + Nicotinamide adenine dinucleotide phosphate - reduced => IMP + Nicotinamide adenine dinucleotide phosphate + Ammonium in the cytosol. GMP reductase (EC 1.7.1.7), encoded by WP_053311119.1.
- H2O + IMP + Nicotinamide adenine dinucleotide => H+ + Nicotinamide adenine dinucleotide - reduced + Xanthosine 5'-phosphate in the cytosol. IMP dehydrogenase (EC 1.1.1.205), encoded by WP_053310246.1 or WP_053310464.1 or WP_053312370.1.
- ATP + L-Glutamine + H2O + Xanthosine 5'-phosphate => AMP + L-Glutamate + GMP + 2 H+ + Diphosphate in the cytosol. GMP synthase (EC 6.3.5.2), encoded by WP_053310390.1.

Genes: WP_053310007.1, WP_053309531.1, WP_053309659.1, WP_053309452.1, WP_053309453.1, WP_053309633.1, WP_053310741.1, WP_053311560.1, WP_053310591.1, WP_053311130.1, WP_053310957.1, WP_053309365.1, WP_053310224.1, WP_053311119.1, WP_053310390.1, WP_053310246.1, WP_053310464.1, WP_053312370.1, WP_053310119.1, WP_053309717.1, WP_053309660.1, WP_053310958.1, WP_053309338.1, WP_053310345.1